2702.191 (emmamglass/PATHGENN): Porphyrin and chlorophyll metabolism
Organism: Gardnerella vaginalis
8 reactions and 9 genes.
The model file names no subsystems; reactions are grouped by the subsystem or pathway that their identifiers have in BiGG, VMH, KEGG or MetaCyc, so a group may be only a fragment of its pathway.
Gene identifiers with a prefix, such as ckp:ckrop_1905, appear to be sequence matches in KEGG and can belong to other species.

- L-Glutamate1-semialdehyde ⇌ 5-Aminolevulinate in the cytosol. (S)-4-Amino-5-oxopentanoate 4,5-aminomutase (EC 5.4.3.8), encoded by ckp:ckrop_1905.
- Mg + Protoporphyrin + H2O + ATP ⇌ Mg-protoporphyrin IX + ADP + Phosphate + 3 H+ in the cytosol. Magnesium-protoporphyrin IX chelatase (EC 6.6.1.1), encoded by mka:MK0192 or ssan:NX02_18490.
- Adenosyl cobyrinate diamide + 4 H2O + 4 ATP + 4 L-Glutamine ⇌ Adenosylcobyric acid + 4 ADP + 4 Phosphate + 4 L-Glutamate + 4 H+ in the cytosol. adenosylcobyric acid synthase (glutamine-hydrolysing) (EC 6.3.5.10), encoded by fpra:CG447_11875.
- CoproporphyrinogenIII + 2 S-Adenosyl-L-methionine ⇌ 2 L-Methionine + ProtoporphyrinogenIX + 2 5'-Deoxyadenosine + 2 CO2 in the cytosol. Coproporphyrinogen-Iii:S-Adenosyl-L-Methionine Oxidoreductase(Decarboxylating) (EC 1.3.98.3, 1.3.99.22), encoded by dfo:Dform_00671.
- Cobalt-precorrin 5B + S-Adenosyl-L-methionine ⇌ Cobalt-precorrin 6 + S-Adenosyl-homocysteine + H+ in the cytosol. S-Adenosyl-L-Methionine:Cobalt-Precorrin-5B (C1)-Methyltransferase (EC 2.1.1.195), encoded by fpra:CG447_11805 or pth:PTH_0951.
- Chlorophyllide + Reducedferredoxin + 2 H+ ⇌ 2-deacetyl-2-vinyl bacteriochlorophyllide a + Oxidizedferredoxin in the cytosol. 3-vinylbacteriochlorophyllide-a:ferredoxin oxidoreductase, encoded by paa:Paes_1535.
- 2-devinyl-2-hydroxyethylchlorophyllide a + 2 H+ + Reducedferredoxin ⇌ 3-Hydroxyethylbacteriochlorophyllide a + Oxidizedferredoxin in the cytosol. 3-hydroxyethylbacteriochlorophyllide-a:ferredoxin oxidoreductase, encoded by paa:Paes_1535.
- Co2+ + Sirohydrochlorin ⇌ Cobalt-precorrin 2 + 2 H+ in the cytosol. Anaerobic Cobalt Chelatase (EC 4.99.1.3), encoded by kal:KALB_1452.

Genes: ckp:ckrop_1905, mka:MK0192, ssan:NX02_18490, fpra:CG447_11875, dfo:Dform_00671, fpra:CG447_11805, pth:PTH_0951, paa:Paes_1535, kal:KALB_1452